A KEGG organism pathway
Organism: Chlamydia trachomatis L1/1322/p2 (Prokaryotes > Bacteria > Chlamydiota > Chlamydia)
Genes are placed on KEGG's reference pathway by orthology. The organism may not use every step.

Reactions:
* Nicotinate D-ribonucleotide => Nicotinate D-ribonucleoside. Nicotinate D-ribonucleotide + H2O <=> Nicotinate D-ribonucleoside + Orthophosphate (R03346, EC 3.1.3.5). Catalysed by 5'/3'-nucleotidase: L11322_00222.
* Nicotinamide D-ribonucleotide => Nicotinamide-beta-riboside. Nicotinamide D-ribonucleotide + H2O <=> Nicotinamide-beta-riboside + Orthophosphate (R02323, EC 3.1.3.5). Catalysed by 5'/3'-nucleotidase: L11322_00222.

This pathway is Nicotinate and nicotinamide metabolism - Chlamydia trachomatis L1/1322/p2.
KEGG pathway ctrp00760
Class: Metabolism > Metabolism of cofactors and vitamins
